wt-chem (babakml/FBA_perturbation): Purine synthesis
Organism: an organism or community that the file does not name
3 reactions and 5 genes.
The model file names no subsystems; reactions are grouped by the subsystem or pathway that their identifiers have in BiGG, VMH, KEGG or MetaCyc, so a group may be only a fragment of its pathway.

1. phosphoribosylaminoimidazole carboxylase, EC 4.1.1.21
   CO2 + 5-amino-1-(5-phospho-D-ribosyl)imidazole -> H+ + 5-amino-1-(5-phospho-D-ribosyl)imidazole-4-carboxylate  (cytosol)
   Genes: EF1787 or EF1786 or EF2362

2. phosphoribosylaminoimidazolesuccinocarboxamide synthase, EC 6.3.2.6
   5-amino-1-(5-phospho-D-ribosyl)imidazole-4-carboxylate + L-Aspartate + ATP <-> (S)-2-[5-Amino-1-(5-phospho-D-ribosyl)imidazole-4-carboxamido]succinate + Phosphate + ADP + H+  (cytosol)
   Genes: EF1785

3. phosphoribosylglycinamide synthetase, EC 6.3.4.13
   5-Phospho-beta-D-ribosylamine + Glycine + ATP -> Phosphate + N1-(5-Phospho-D-ribosyl)glycinamide + ADP + H+  (cytosol)
   Genes: EF1777

Genes: EF1787, EF1786, EF2362, EF1777, EF1785